# Cardiolipin Biosynthesis CL(16:1(9Z)/18:1(9Z)/18:0/18:4(6Z,9Z,12Z,15Z)) (SMP0210052)

Organism: Homo sapiens
Category: Metabolite Pathway / Metabolic

## Description
Cardiolipin (CL) is an important component of the inner mitochondrial membrane where it constitutes about 20% of the total lipid composition. It is essential for the optimal function of numerous enzymes that are involved in mitochondrial energy metabolism (Wikipedia). Cardiolipin biosynthesis occurs mainly in the mitochondria, but there also exists an alternative synthesis route for CDP-diacylglycerol that takes place in the endoplasmic reticulum. This second route may supplement this pathway. All membrane-localized enzymes are coloured dark green in the image. First, dihydroxyacetone phosphate (or glycerone phosphate) from glycolysis is used by the cytosolic enzyme glycerol-3-phosphate dehydrogenase [NAD(+)] to synthesize sn-glycerol 3-phosphate. Second, the mitochondrial outer membrane enzyme glycerol-3-phosphate acyltransferase esterifies an acyl-group to the sn-1 position of sn-glycerol 3-phosphate to form 1-acyl-sn-glycerol 3-phosphate (lysophosphatidic acid or LPA). Third, the enzyme 1-acyl-sn-glycerol-3-phosphate acyltransferase converts LPA into phosphatidic acid (PA or 1,2-diacyl-sn-glycerol 3-phosphate) by esterifying an acyl-group to the sn-2 position of the glycerol backbone. PA is then transferred to the inner mitochondrial membrane to continue cardiolipin synthesis. Fourth, magnesium-dependent phosphatidate cytidylyltransferase catalyzes the conversion of PA into CDP-diacylglycerol. Fifth, CDP-diacylglycerol--glycerol-3-phosphate 3-phosphatidyltransferase synthesizes phosphatidylglycerophosphate (PGP). Sixth, phosphatidylglycerophosphatase and protein-tyrosine phosphatase dephosphorylates PGP to form phosphatidylglycerol (PG). Last, cardiolipin synthase catalyzes the synthesis of cardiolipin by transferring a phosphatidyl group from a second CDP-diacylglycerol to PG. It requires a divalent metal cation cofactor.

## References
PMID 16678169, PMID 21173190, PMID 22409430, PMID 18238778, PMID 24549054, PMID 7772607, PMID 14702039, PMID 17974005